Transport, extracellular in an organism or community that the file does not name
Subsystem of SRR9206303.asm1 (Gibbons-Lab/2021_microbiome_course_data), a genome-scale metabolic model of an organism or community that the file does not name. It holds 32 reactions and 20 genes.
The model file names no subsystems; reactions are grouped by the subsystem or pathway that their identifiers have in BiGG, VMH, KEGG or MetaCyc, so a group may be only a fragment of its pathway.

reaction | equation | compartment | EC | gene rule | PMID
Acetaldehyde reversible transport | Acetaldehyde [extracellular space] <=> Acetaldehyde [cytosol] | several | - | none (spontaneous) | -
Transport of N-Acetyl-L-Glutamate, Diffusion | N-Acetyl-L-glutamate [cytosol] <=> N-Acetyl-L-glutamate [extracellular space] | several | - | - | -
N-acetyl-D-mannosamine transport via PTS | N-Acetyl-D-mannosamine [extracellular space] + Phosphoenolpyruvate [cytosol] => N-Acetyl-D-mannosamine 6-phosphate [cytosol] + Pyruvate [cytosol] | several | - | k141_67_62 | -
2 oxoglutarate reversible transport via symport | 2-Oxoglutarate [extracellular space] + H+ [extracellular space] => 2-Oxoglutarate [cytosol] + H+ [cytosol] | several | - | k141_42_152 | -
L alanine reversible transport via proton symport | L-Alanine [extracellular space] + H+ [extracellular space] => L-Alanine [cytosol] + H+ [cytosol] | several | - | k141_78_199 | -
Alanine-Sodium symporter | L-Alanine [extracellular space] + Sodium [extracellular space] => L-Alanine [cytosol] + Sodium [cytosol] | several | - | k141_78_117 or k141_78_199 | -
L-asparagine transport in via sodium symport | L-Asparagine [extracellular space] + Sodium [extracellular space] => L-Asparagine [cytosol] + Sodium [cytosol] | several | - | k141_78_117 | -
Benzoate transport (diffusion) | Benzoate [extracellular space] <=> Benzoate [cytosol] | several | - | none (spontaneous) | -
CAATPS | ATP [cytosol] + 2 Calcium [cytosol] + H2O [cytosol] => ADP [cytosol] + 2 Calcium [extracellular space] + H+ [extracellular space] + Phosphate [cytosol] | several | - | k141_79_77 | -
CO2 transporter via diffusion | CO2 [extracellular space] <=> CO2 [cytosol] | several | - | k141_42_26 (can also be spontaneous) | -
Ethanolamine transport via diffusion  extracellular | Ethanolamine [extracellular space] <=> Ethanolamine [cytosol] | several | - | - | -
Iron  II  transport | Fe2+ [extracellular space] => Fe2+ [cytosol] | several | - | k141_22_86 or k141_62_105 or k141_67_44 or k141_74_20 | -
Formate transport via diffusion | Formate [cytosol] => Formate [extracellular space] | several | - | k141_66_100 | -
Glycoaldehydye reversible transport | Glycolaldehyde [extracellular space] <=> Glycolaldehyde [cytosol] | several | - | - | -
Glyceraldehyde facilitated diffusion | D-Glyceraldehyde [extracellular space] <=> D-Glyceraldehyde [cytosol] | several | - | k141_42_26 | -
Glycerol transport via channel | Glycerol [cytosol] <=> Glycerol [extracellular space] | several | - | k141_42_26 | -
Glycine reversible transport via proton symport | Glycine [extracellular space] + H+ [extracellular space] => Glycine [cytosol] + H+ [cytosol] | several | - | k141_78_199 | -
Glycine transport via sodium symport | Glycine [extracellular space] + Sodium [extracellular space] => Glycine [cytosol] + Sodium [cytosol] | several | - | k141_78_117 or k141_78_199 | -
Guanine transport | Guanine [extracellular space] <=> Guanine [cytosol] | several | - | k141_84_33 | -
H2O transport via diffusion | H2O [extracellular space] <=> H2O [cytosol] | several | - | k141_42_26 (can also be spontaneous) | -
HMR 9638 | 4-Aminobutanal [cytosol] <=> 4-Aminobutanal [extracellular space] | several | - | - | -
Lactose transport via proton symport | H+ [extracellular space] + Lactose [extracellular space] => H+ [cytosol] + Lactose [cytosol] | several | - | - | -
D mannose transport in via proton symport | H+ [extracellular space] + D-Mannose [extracellular space] => H+ [cytosol] + D-Mannose [cytosol] | several | - | k141_43_19 or k141_78_227 | -
Sodium proton antiporter  HNA is 11 | H+ [extracellular space] + Sodium [cytosol] => H+ [cytosol] + Sodium [extracellular space] | several | - | k141_71_19 or k141_79_43 or k141_79_6 or k141_8_12 | -
Ammonia reversible transport | Ammonium [extracellular space] <=> Ammonium [cytosol] | several | - | k141_42_26 | -
NO transport (diffusion) | Nitric oxide [extracellular space] <=> Nitric oxide [cytosol] | several | - | - | -
Octadecenoate  n C181  transport in via uniport | Octadecenoate (n-C18:1) [extracellular space] <=> Octadecenoate (n-C18:1) [cytosol] | several | - | - | -
Heme transport | Protoheme [extracellular space] <=> Protoheme [cytosol] | several | - | - | -
Phosphate reversible transport via symport | H+ [extracellular space] + Phosphate [extracellular space] => H+ [cytosol] + Phosphate [cytosol] | several | - | k141_78_194 | -
Spermidine transport in via proton antiport | H+ [extracellular space] + Spermidine [cytosol] => H+ [cytosol] + Spermidine [extracellular space] | several | - | k141_57_16 | -
Thymine reversible transport via facilated diffusion | Thymine [extracellular space] <=> Thymine [cytosol] | several | - | k141_84_33 | -
Uracil transport via facilated diffusion | Uracil [extracellular space] <=> Uracil [cytosol] | several | - | k141_84_33 | -

Genes: k141_67_62, k141_42_152, k141_78_199, k141_78_117, k141_79_77, k141_42_26, k141_22_86, k141_62_105, k141_67_44, k141_74_20, k141_66_100, k141_84_33, k141_43_19, k141_78_227, k141_71_19, k141_79_43, k141_79_6, k141_8_12, k141_78_194, k141_57_16